reduced_model_CF_WT_P2_Bio143 (LewisLabUCSD/iCHO3K): INTRACELLULAR DEMAND
Organism: an organism or community that the file does not name
9 reactions.

Boundary reactions, cytosol, leaves the system: 11-Dehydro-thromboxane B2; 4,6-dihydroxyquinoline.
Boundary reactions, nucleus, leaves the system: 1-alpha,25-dihydroxyvitamin d3.
Boundary reactions, endoplasmic reticulum, leaves the system: glucosyl, fucosyl-polypeptide; rac-4-hydroxy-4-o-(beta-d-glucuronide)-all-trans-retinoate; glycophosphatidylinositol (gpi) signal sequence (c-terminal peptide).
Boundary reactions, Golgi apparatus, leaves the system: n-acetylneuraminate, galactosyl, n-acetylglucosaminyl, fucosyl-polypeptide; alpha dystroglycan.
Boundary reactions, lysosome, leaves the system: protein-linked asparagine residue (n-glycosylation site).